AGORA2 Streptococcus agalactiae CCUG 17336, a genome-scale metabolic model of Streptococcus agalactiae CCUG 17336: subsystems with one or two reactions

Benzoate degradation
1. 4-oxalocrotonate tautomerase, EC 5.3.2.6
   2-Hydroxymuconate ⇌ 4-Oxalocrotonate  (cytosol)
   Genes: SAG0050_RS112110

Zeatin biosynthesis
1. 2-Isopentenyl-diphosphate:ATP delta2-isopentenyltransferase
   ATP + Dimethylallyl diphosphate + proton ⇌ Isopentenyladenosine-5-triphosphate + Diphosphate  (cytosol)
   Genes: folP or SAG0050_RS112280
2. 2-Isopentenyl-diphosphate:ADP delta2-isopentenyltransferase
   ADP + Dimethylallyl diphosphate + proton ⇌ Isopnetenyladenosine-5-diphosphate + Diphosphate  (cytosol)
   Genes: folP or SAG0050_RS112280

Toluene degradation
1. (3S)-3-Hydroxyacyl-CoA:NAD+ oxidoreductase
   (Hydroxymethylphenyl)succinyl-CoA + Nicotinamide adenine dinucleotide ⇌ Benzoylsuccinyl-CoA + proton + Nicotinamide adenine dinucleotide - reduced  (cytosol)
   Genes: SAG0050_RS118070
2. 4-Carboxymethyl-4-methylbut-2-en-1,4-olide methylmutase
   4-Methylmuconolactone ⇌ 3-Methylmuconolactone  (cytosol)
   Genes: WP_001182532.1

Carbon fixation pathways in prokaryotes
1. 3-Hydroxypropionyl-CoA hydro-lyase
   3-hydroxypropanoyl-CoA(4-) ⇌ Water + acryloyl-CoA(4-)  (cytosol)
   Genes: WP_000667370.1

Aminobenzoate degradation
1. 4-Nitrophenyl phosphate phosphohydrolase, EC 3.1.3.1, 3.1.3.2, 3.1.3.41
   4-nitrophenyl phosphate(2-) + Water → proton + hydrogenphosphate + 4-Hydroxynitrobenzene, p-Nitrophenol  (cytosol)
   Genes: WP_000721266.1

Plant polysaccharide degradation
1. UDP-apiose:apigenin 7-O-beta-D-glucoside 2-O-beta-D-apiofuranosyltransferase
   Apigenin 7-O-beta-D-glucoside + UDP-apiose ⇌ Apigenin 7-O-[beta-D-apiosyl-(1->2)-beta-D-glucoside] + proton + UDP  (cytosol)
   Genes: SAG0050_RS112870
2. Digalacturonate hydrolase
   Digalacturonate + Water ⇌ 2 D-Galacturonate  (cytosol)
   Genes: SAG0050_RS119930

N-glycan degradation
1. CMP-N-acetylneuraminate:alpha-N-acetylneuraminyl-2,3-beta-D-galactoside alpha-2,8-N-acetylneuraminyltransferase
   CMP-N-acetyl-beta-neuraminate(2-) + alpha-N-acetylneuraminosyl-(2->3)-beta-D-galactosyl-(1->4)-beta-D-glucosylceramide(1-) ⇌ CMP + GD3 + proton  (cytosol)
   Genes: SAG0050_RS115290
2. CMP-N-acetylneuraminate:alpha-N-acetylneuraminyl-2,3-beta-D-galactoside alpha-2,8-N-acetylneuraminyltransferase
   alpha-N-Acetylneuraminyl-2,3-beta-D-galactosyl-R + CMP-N-acetyl-beta-neuraminate(2-) ⇌ alpha-N-Acetylneuraminyl-2,8-alpha-N-acetylneuraminyl-2,3-beta-D- galactosyl-R + CMP + proton  (cytosol)
   Genes: SAG0050_RS115290

Biotin metabolism
1. biotin-carboxyl-carrier-protein:carbon-dioxide ligase (ADP-forming)
   Holocarboxylase (biotin covalent bound to Lys residue of apoC) + ATP + Bicarbonate → ADP + Carboxybiotin-carboxyl-carrier protein + proton + hydrogenphosphate  (cytosol)
   Genes: (unknown gene and SAG0050_RS113980 and SAG0050_RS112640 and SAG0050_RS112650) or WP_001083998.1
2. Biotin synthase, EC 2.8.1.6
   S-Adenosyl-L-methionine + Dethiobiotin + Sulfur → Biotin + 5-Deoxyadenosine + proton + L-methionine  (cytosol)
   Genes: 1105253.3.1129.peg

Atrazine degradation
1. biuret amidohydrolase
   Biuret + Water ⇌ Allophanate + Ammonium  (cytosol)
   Genes: def or SAG0050_RS116415 or SAG0050_RS119790 or WP_000594935.1
2. Biuret amidohydrolase
   Biuret + Water + proton ⇌ Carbon dioxide + Ammonium + Urea  (cytosol)
   Genes: SAG0050_RS116415 or def or WP_000594935.1 or SAG0050_RS119790

C5-branched dibasic acid metabolism
1. (3S)-citryl-CoA oxaloacetate-lyase (acetyl-CoA-forming)
   (3S)-Citryl-CoA ⇌ Acetyl-CoA + proton + Oxaloacetate  (cytosol)
   Genes: SAG0050_RS120335 or WP_000134316.1
2. methyloxaloacetate carboxy-lyase (2-oxobutanoate-forming)
   2-Oxobutanoate + Carbon dioxide ⇌ proton + Methyloxaloacetate  (cytosol)
   Genes: WP_000348822.1 or SAG0050_RS116370

Steroid metabolism
1. 3alpha,7alpha,24-trihydroxy-5beta-cholestanoyl-CoA oxidoreductase (NAD)
   25(S)-trihydroxycoprostanoyl-CoA + Nicotinamide adenine dinucleotide ⇌ 3a,7a-Dihydroxy-5b-24-oxocholestanoyl-CoA + proton + Nicotinamide adenine dinucleotide - reduced  (cytosol)
   Genes: SAG0050_RS118070

tRNA Charging
1. glutamyl-tRNA reductase, EC 1.2.1.70
   L-Glutamyl-tRNA(Glu) + proton + Nicotinamide adenine dinucleotide phosphate - reduced → L-Glutamate 1-semialdehyde + Nicotinamide adenine dinucleotide phosphate + tRNA (Glu)  (cytosol)
2. Glutamyl-tRNA synthetase, EC 6.1.1.17
   ATP + L-glutamate + tRNA (Glu) → AMP + L-Glutamyl-tRNA(Glu) + Diphosphate  (cytosol)
   Genes: SAG0050_RS117005

Sphingolipid metabolism
1. Sphingomyelin Phosphodiesterase, EC 3.1.4.12
   Water + sphingomyelin betaine → choline phosphate(1-) + N-acylsphingosine + proton  (cytosol)
   Genes: SAG0050_RS120275 or WP_000033913.1

Bile acid synthesis
1. Propanoyl Coenzyme A C-Acyltransferase cytosolic
   3a,7a-Dihydroxy-5b-24-oxocholestanoyl-CoA + Coenzyme A → chenodeoxycholoyl coenzyme a + Propanoyl-CoA  (cytosol)
   Genes: WP_000136503.1
2. Alcohol Dehydrogenase Bile Acid Biosynthesis
   Nicotinamide adenine dinucleotide + 5beta-cholestane-3alpha,7alpha,26-triol ⇌ proton + Nicotinamide adenine dinucleotide - reduced + 3alpha,7alpha-dihydroxy-5beta-cholestan-26-al  (cytosol)
   Genes: SAG0050_RS117165 or SAG0050_RS117170 or QOR44_RS07990

Biosynthesis of siderophore group nonribosomal peptides
1. isochorismatase, EC 3.3.2.1
   Water + Isochorismate → 2,3-Dihydro-2,3-dihydroxybenzoate + Pyruvate  (cytosol)
   Genes: SAG0050_RS118135 or WP_000128170.1 or WP_000158744.1

Lipopolysaccharide biosynthesis
1. 3-deoxy-manno-octulosonate cytidylyltransferase, EC 2.7.7.38
   CTP + 3-Deoxy-D-manno-2-octulosonate → CMP-3-deoxy-D-manno-octulosonate + Diphosphate  (cytosol)
   Genes: QOR44_RS09075 or SAG0050_RS119885
2. dTDP-4-dehydrorhamnose reductase, reversible, EC 1.1.1.133
   dTDP-4-dehydro-6-deoxy-L-mannose(2-) + proton + Nicotinamide adenine dinucleotide phosphate - reduced ⇌ dTDP-L-rhamnose + Nicotinamide adenine dinucleotide phosphate  (cytosol)
   Genes: SAG0050_RS116690 or SAG0050_RS116690

Histone phosphorylation
1. [Protein]-L-serine epimerase
   Protein serine ⇌ [Protein]-D-serine  (cytosol)
   Genes: SAG0050_RS118425 or WP_000378349.1
2. ATP:protein-L-histidine N(pi)-phosphotransferase
   ATP + Protein histidine → ADP + proton + Protein N-pros-phosphohistidine  (cytosol)
   Genes: WP_000047534.1 or SAG0050_RS114690

Limonene and pinene degradation
1. cis-2-Methyl-5-isopropylhexa-2,5-dienal dehydrogenase
   cis-2-Methyl-5-isopropylhexa-2,5-dienal + Water + Nicotinamide adenine dinucleotide ⇌ cis-2-Methyl-5-isopropylhexa-2,5-dienoic acid + 2 proton + Nicotinamide adenine dinucleotide - reduced  (cytosol)
   Genes: WP_000542446.1 or SAG0050_RS111985
2. trans-2-Methyl-5-isopropylhexa-2,5-dienal dehydrogenase
   Water + Nicotinamide adenine dinucleotide + trans-2-Methyl-5-isopropylhexa-2,5-dienal ⇌ 2 proton + Nicotinamide adenine dinucleotide - reduced + trans-2-Methyl-5-isopropylhexa-2,5-dienoic acid  (cytosol)
   Genes: SAG0050_RS111985 or WP_000542446.1

Primary amine metabolism
1. N-Methyl-2-oxoglutaramate methylamidohydrolase
   Water + N-Methyl-2-oxoglutaramate ⇌ 2-Oxoglutarate + methylammonium  (cytosol)
   Genes: WP_000392202.1 or WP_000824628.1 or WP_000231326.1

Citric acid cycle
1. ITP oxaloacetate carboxy lyase adding ITP phosphoenolpyruvate forming, irreversible
   ITP(3-) + Oxaloacetate → Carbon dioxide + IDP(3-) + Phosphoenolpyruvate  (cytosol)
   Genes: WP_000595816.1 or SAG0050_RS112045

Unassigned
1. Oxaloacetate Decarboxylase, EC 1.1.1.38, 1.1.1.40, 4.1.1.-, 4.1.1.3
   proton + Oxaloacetate → Carbon dioxide + Pyruvate  (cytosol)
   Genes: WP_000348822.1 or SAG0050_RS116370
2. ATP:(R)-Glycerate 3-Phosphotransferase Ec:2.7.1.31
   ATP + D-glycerate → 3-Phospho-D-glycerate + ADP + proton  (cytosol)
   Genes: SAG0050_RS114155 or SAG0050_RS119605 or WP_000869897.1 or SAG0050_RS0110715

Cyanoamino acid metabolism
1. (Z)-phenylacetaldehyde-oxime hydro-lyase
   (Z)-Phenylacetaldehyde oxime ⇌ Benzyl cyanide + Water  (cytosol)
   Genes: WP_000625944.1 or SAG0050_RS118015

Oxidative phosphorylation
1. Inorganic Diphosphatase, EC 3.6.1.1
   Water + Diphosphate → proton + 2 hydrogenphosphate  (cytosol)
   Genes: SAG0050_RS111155 or QOR44_RS06870

Lipoate metabolism
1. RE1944, EC 2.3.1.65
   ATP + Lipoate ⇌ lipoyl-AMP(1-) + Diphosphate  (cytosol)
   Genes: SAG0050_RS112005 or SAG0050_RS113745

Selenoamino acid metabolism
1. Se-Adenosylselenohomocysteine Hydrolase, EC 3.3.1.1
   Water + Se-Adenosylselenohomocysteine → Adenosine + Selenohomocysteine  (cytosol)
   Genes: WP_000158744.1 or WP_000128170.1 or SAG0050_RS118135
2. Selenate Adenylyltransferase, EC 2.7.7.4
   ATP + proton + selenate → Adenylylselenate + Diphosphate  (cytosol)
   Genes: WP_000802345.1

ROS detoxification
1. Superoxide Dismutase, EC 1.15.1.1
   2 proton + 2 superoxide → Hydrogen peroxide + O2  (cytosol)
   Genes: SAG0050_RS114180
2. hydrogen peroxide reductase (thioredoxin), EC 1.11.1.7
   Hydrogen peroxide + Reduced thioredoxin → 2 Water + Oxidized thioredoxin  (cytosol)
   Genes: SAG0050_RS117880

Taurine and hypotaurine metabolism
1. Hypotaurine:NAD+ Oxidoreductase
   Water + Hypotaurine + Nicotinamide adenine dinucleotide ⇌ proton + Nicotinamide adenine dinucleotide - reduced + Taurine  (cytosol)
   Genes: WP_000043874.1
2. L-arginine:taurine amidinotransferase
   L-arginine + Taurine ⇌ Ornithine + Taurocyamine  (cytosol)
   Genes: fsa or SAG0050_RS119170 or SAG0050_RS119395

Others
1. triphosphoribosyl-dephospho-CoA synthase
   ATP + Dephospho-CoA + proton ⇌ Adenine + 2-(5-triphosphoribosyl)-3-dephospho-CoA  (cytosol)
   Genes: SAG0050_RS116560 or WP_000155913.1 or SAG0050_RS118495 or upp
2. Peptide-methionine thioredoxin-disulfide S-oxidoreductase
   Water + Peptide-L-methionine + Oxidized thioredoxin ⇌ Peptide-L-methionine (R)-S-oxide + Reduced thioredoxin  (cytosol)
   Genes: SAG0050_RS111470

CoA catabolism
1. ATP:Pantothenate 4-Phosphotransferase, EC 2.7.1.33
   N-[(R)-pantothenoyl]-L-cysteinate + ATP ⇌ N-((R)-4-Phosphopantothenoyl)-L-cysteine + ADP + proton  (cytosol)
   Genes: SAG0050_RS111560